# Nitrogen metabolism - Burkholderia thailandensis MSMB121
KEGG pathway btd00910
Organism: Burkholderia thailandensis MSMB121 (Prokaryotes > Bacteria > Betaproteobacteria > Burkholderia)
Derived from the reference map by orthology, which does not show that the pathway is active here.
Class: Metabolism > Energy metabolism

[Assimilatory nitrate reduction, nitrate => ammonia (module M00531, complete in this genome)]
Step 1: Nitrate <=> Nitrite. Nitrite + Acceptor + H2O <=> Nitrate + Reduced acceptor (R00798, EC 1.7.99.-). Catalysed by nitrate reductase / nitrite oxidoreductase, alpha subunit: BTI_1325, BTI_3668; nitrate reductase / nitrite oxidoreductase, beta subunit: narH (BTI_1324), narH (BTI_3667); assimilatory nitrate reductase catalytic subunit: BTI_3238; nitrate reductase gamma subunit: narI (BTI_1322), narI (BTI_3665).
Step 2: Nitrite => Ammonia. Ammonia + 3 NAD+ + 2 H2O <=> Nitrite + 3 NADH + 3 H+ (R00787, EC 1.7.1.15, 1.7.1.4). Catalysed by nitrite reductase (NADH) large subunit: nirB (BTI_3742); nitrite reductase (NADH) small subunit: nirD (BTI_3741); nitrite reductase [NAD(P)H] small subunit: nirD (BTI_3237); nitrite reductase [NAD(P)H] large subunit: nirB (BTI_3236). Alternatively: Ammonia + 3 NADP+ + 2 H2O <=> Nitrite + 3 NADPH + 3 H+ (R00789, EC 1.7.1.4). Catalysed by nitrite reductase [NAD(P)H] small subunit: nirD; nitrite reductase [NAD(P)H] large subunit: nirB.

[Denitrification, nitrate => nitrogen (module M00529, partly present)]
Step 1: Nitrate <=> Nitrite. Reaction R00798 (BTI_1325, BTI_3668, narH, BTI_3238, narI), as in step 1 of module M00531.
Step 2: Nitrite => Nitric oxide. Nitric oxide + H2O + Ferricytochrome c <=> Nitrite + Ferrocytochrome c + H+ (R00783, EC 1.7.2.1). Catalysed by nitrite reductase (NO-forming): nirK (BTI_3972). Alternatively: Nitric oxide + H2O + Oxidized azurin <=> Nitrite + Reduced azurin + H+ (R00785, EC 1.7.2.1). Catalysed by nitrite reductase (NO-forming): nirK.
Step 3: Nitric oxide => Nitrous oxide. 2 Nitric oxide + 2 Ferrocytochrome c + 2 H+ <=> Nitrous oxide + 2 Ferricytochrome c + H2O (R00294, EC 1.7.2.5). Catalysed by nitric oxide reductase subunit B: BTI_1283.
Step 4: Nitrous oxide => Nitrogen. Reaction R02804. No gene is listed for this step.

[Further reactions]
Nitrate => Nitrite. Nitrate + Hydroquinone <=> Nitrite + Quinone + H2O (R09497, EC 1.7.5.1). Catalysed by nitrate reductase / nitrite oxidoreductase, alpha subunit: BTI_1325, BTI_3668; nitrate reductase / nitrite oxidoreductase, beta subunit: narH; nitrate reductase gamma subunit: narI.
Carbamoyl phosphate => Carbamate. ATP + Carbamate <=> ADP + Carbamoyl phosphate (R01395, EC 2.7.2.2). Catalysed by carbamate kinase: arcC (BTI_2020).
Ammonia => L-Glutamine. ATP + L-Glutamate + Ammonia <=> ADP + Orthophosphate + L-Glutamine (R00253, EC 6.3.1.2). Catalysed by glutamine synthetase: BTI_1298, glnA (BTI_1315), BTI_4312.
L-Glutamate <=> Ammonia. L-Glutamate + NAD+ + H2O <=> 2-Oxoglutarate + Ammonia + NADH + H+ (R00243, EC 1.4.1.3). Catalysed by glutamate dehydrogenase (NAD(P)+): BTI_684.
L-Glutamate <=> Ammonia. L-Glutamate + NADP+ + H2O <=> 2-Oxoglutarate + Ammonia + NADPH + H+ (R00248, EC 1.4.1.13, 1.4.1.3). Catalysed by glutamate dehydrogenase (NAD(P)+): BTI_684; glutamate synthase (NADPH) large chain: BTI_407; glutamate synthase (NADPH) small chain: gltD (BTI_409).
L-Glutamine => L-Glutamate. 2 L-Glutamate + NADP+ <=> L-Glutamine + 2-Oxoglutarate + NADPH + H+ (R00114, EC 1.4.1.13). Catalysed by glutamate synthase (NADPH) large chain: BTI_407; glutamate synthase (NADPH) small chain: gltD.
CO2 => HCO3-. HCO3- + H+ <=> CO2 + H2O (R10092, EC 4.2.1.1). Catalysed by carbonic anhydrase: BTI_2645, BTI_3360, cynT (BTI_659); carbonic anhydrase: BTI_1371.
HCO3- + Cyanate => Carbamate. Cyanate + H+ + HCO3- <=> CO2 + Carbamate (R03546, EC 4.2.1.104). Catalysed by cyanate lyase: cynS (BTI_658).
2-Nitropropane => Nitrite. Ethylnitronate + Oxygen + Reduced FMN <=> Acetaldehyde + Nitrite + FMN + H2O (R00025, EC 1.13.12.16). Catalysed by nitronate monooxygenase: BTI_1272, BTI_1766, BTI_270, BTI_3402.

[Other genes on the map]
narK (BTI_1326): nitrite transporter family protein [K02575]
BTI_1327: major Facilitator Superfamily protein [K02575]
BTI_3663: major Facilitator Superfamily protein [K02575]
BTI_3743: major Facilitator Superfamily protein [K02575]
BTI_682: major Facilitator Superfamily protein [K02575]

[Modules complete in this genome]
Assimilatory nitrate reduction, nitrate => ammonia (M00531)
Dissimilatory nitrate reduction, nitrate => ammonia (M00530)
